A KEGG organism pathway
Organism: Halomonas sp. NyZ770 (Prokaryotes > Bacteria > other Gammaproteobacteria > Halomonas)
Genes are placed on KEGG's reference pathway by orthology. The organism may not use every step.
Only part of this genome's gene assignments is listed here.

## Reactions
- L-Alanine <=> D-Alanine (R00401, EC 5.1.1.1). Catalysed by alanine racemase: alr (LG409_04175).
- D-Alanine => D-Alanyl-D-alanine. ATP + 2 D-Alanine <=> ADP + Orthophosphate + D-Alanyl-D-alanine (R01150, EC 6.3.2.4). Catalysed by D-alanine-D-alanine ligase: LG409_07175.
- D-Glutamate => UDP-N-acetylmuramoyl-L-alanyl-D-glutamate. ATP + UDP-N-acetylmuramoyl-L-alanine + D-Glutamate <=> ADP + Orthophosphate + UDP-N-acetylmuramoyl-L-alanyl-D-glutamate (R02783, EC 6.3.2.9). Catalysed by UDP-N-acetylmuramoylalanine--D-glutamate ligase: murD (LG409_07155).
- L-Glutamate <=> D-Glutamate (R00260, EC 5.1.1.3). Catalysed by glutamate racemase: murI (LG409_12635).
- LL-2,6-Diaminoheptanedioate <=> meso-2,6-Diaminoheptanedioate (R02735, EC 5.1.1.7). Catalysed by diaminopimelate epimerase: dapF (LG409_17955).

This pathway is D-Amino acid metabolism - Halomonas sp. NyZ770.
KEGG pathway hany00470
Class: Metabolism > Metabolism of other amino acids
